One subsystem of blankName (saracardoso/Metabolic_Models), a genome-scale metabolic model of Homo sapiens: 50 reactions and 9 genes.

reaction | equation | compartment | EC | gene rule | PMID
MAR03053 | 12,15,18,21-tetracosatetraenoyl-CoA + 11 CoA + 11 H2O + 11 NAD+ + 7 O2 => 12 acetyl-CoA + 11 H+ + 7 H2O2 + 11 NADH | peroxisome | - | - | - Closed in the default model.
MAR03054 | (9Z,12Z,15Z,18Z,21Z)-tetracosapentaenoyl-CoA + 11 CoA + 11 H2O + 11 NAD+ + 6 O2 => 12 acetyl-CoA + 11 H+ + 6 H2O2 + 11 NADH | peroxisome | - | - | - Closed in the default model.
MAR03055 | (9Z,12Z,15Z,18Z)-tetracosatetraenoyl-CoA + 11 CoA + 11 H2O + 11 NAD+ + 11 O2 => 12 acetyl-CoA + 3 H+ + 11 H2O2 + 11 NADH | peroxisome | - | - | - Closed in the default model.
MAR03057 | hexacosanoyl-CoA + O2 => (2E)-hexacosenoyl-CoA + H2O2 | peroxisome | 1.3.3.6 | ACOX3 or ACOX1 | 7876265, 17458872
MAR03058 | (2E)-hexacosenoyl-CoA + H2O => 3-hydroxyhexacosanoyl-CoA | peroxisome | 4.2.1.17 | HADHA and EHHADH and ECI1 and ECI2 | 16385454, 8902629, 9089413
MAR03059 | 3-hydroxyhexacosanoyl-CoA + NAD+ => 3-oxohexacosanoyl-CoA + H+ + NADH | peroxisome | 1.1.1.35, 1.1.1.211 | ACAA1 and EHHADH and HSD17B4 | 16385454, 8902629, 9089413
MAR03060 | 3-oxohexacosanoyl-CoA + CoA => acetyl-CoA + tetracosanoyl-CoA | peroxisome | 2.3.1.16 | ACAA1 and MYO5B | 1679347
MAR03062 | O2 + tetracosanoyl-CoA => (2E)-tetracosenoyl-CoA + H2O2 | peroxisome | 1.3.3.6 | ACOX3 or ACOX1 | -
MAR03063 | (2E)-tetracosenoyl-CoA + H2O => 3-hydroxytetracosanoyl-CoA | peroxisome | 4.2.1.17 | HADHA and EHHADH and ECI1 and ECI2 | -
MAR03064 | 3-hydroxytetracosanoyl-CoA + NAD+ => 3-oxotetracosanoyl-CoA + H+ + NADH | peroxisome | 1.1.1.35, 1.1.1.211 | ACAA1 and EHHADH and HSD17B4 | -
MAR03065 | 3-oxotetracosanoyl-CoA + CoA => acetyl-CoA + docosanoyl-CoA | peroxisome | 2.3.1.16 | ACAA1 and MYO5B | -
MAR03066 | docosanoyl-CoA + O2 => (2E)-docosenoyl-CoA + H2O2 | peroxisome | 1.3.3.6 | ACOX3 or ACOX1 | -
MAR03067 | (2E)-docosenoyl-CoA + H2O => 3-hydroxydocosanoyl-CoA | peroxisome | 4.2.1.17 | HADHA and EHHADH and ECI1 and ECI2 | -
MAR03068 | 3-hydroxydocosanoyl-CoA + NAD+ => 3-oxodocosanoyl-CoA + H+ + NADH | peroxisome | 1.1.1.35, 1.1.1.211 | ACAA1 and EHHADH and HSD17B4 | -
MAR03069 | 3-oxodocosanoyl-CoA + CoA => acetyl-CoA + eicosanoyl-CoA | peroxisome | 2.3.1.16 | ACAA1 and MYO5B | -
MAR03070 | eicosanoyl-CoA + O2 => (2E)-eicosenoyl-CoA + H2O2 | peroxisome | 1.3.3.6 | ACOX3 or ACOX1 | -
MAR03071 | (2E)-eicosenoyl-CoA + H2O => 3-hydroxyeicosanoyl-CoA | peroxisome | 4.2.1.17 | HADHA and EHHADH and ECI1 and ECI2 | -
MAR03072 | 3-hydroxyeicosanoyl-CoA + NAD+ => 3-oxoeicosanoyl-CoA + H+ + NADH | peroxisome | 1.1.1.35, 1.1.1.211 | ACAA1 and EHHADH and HSD17B4 | -
MAR03073 | 3-oxoeicosanoyl-CoA + CoA => acetyl-CoA + stearoyl-CoA | peroxisome | 2.3.1.16 | ACAA1 and MYO5B | -
MAR03074 | O2 + stearoyl-CoA => (2E)-octadecenoyl-CoA + H2O2 | peroxisome | 1.3.3.6 | ACOX3 or ACOX1 | -
MAR03075 | (2E)-octadecenoyl-CoA + H2O => 3-hydroxyoctadecanoyl-CoA | peroxisome | 4.2.1.17 | HADHA and EHHADH and ECI1 and ECI2 | -
MAR03076 | 3-hydroxyoctadecanoyl-CoA + NAD+ => 3-oxooctadecanoyl-CoA + H+ + NADH | peroxisome | 1.1.1.35, 1.1.1.211 | ACAA1 and EHHADH and HSD17B4 | -
MAR03077 | 3-oxooctadecanoyl-CoA + CoA => acetyl-CoA + palmitoyl-CoA | peroxisome | 2.3.1.16 | ACAA1 and MYO5B | -
MAR03078 | O2 + palmitoyl-CoA => (2E)-hexadecenoyl-CoA + H2O2 | peroxisome | 1.3.3.6 | ACOX3 or ACOX1 | 17603022, 6240978, 7876265
MAR03079 | (2E)-hexadecenoyl-CoA + H2O => (S)-3-hydroxyhexadecanoyl-CoA | peroxisome | 4.2.1.17 | HADHA and EHHADH and ECI1 and ECI2 | 8012501, 8188243
MAR03080 | (S)-3-hydroxyhexadecanoyl-CoA + NAD+ => 3-oxopalmitoyl-CoA + H+ + NADH | peroxisome | 1.1.1.35, 1.1.1.211 | ACAA1 and EHHADH and HSD17B4 | 10231530, 10329704, 1550553, 1651711, 7150615, 8188243, 8687463, 9553139
MAR03081 | 3-oxopalmitoyl-CoA + CoA => acetyl-CoA + myristoyl-CoA | peroxisome | 2.3.1.16 | ACAA1 and MYO5B | 10706581, 1121274, 1679347, 3194209, 6378901, 8241273
MAR03082 | myristoyl-CoA + O2 => (2E)-tetradecenoyl-CoA + H2O2 | peroxisome | 1.3.3.6 | ACOX3 or ACOX1 | 17603022, 6240978, 7876265
MAR03083 | (2E)-tetradecenoyl-CoA + H2O => (S)-3-hydroxytetradecanoyl-CoA | peroxisome | 4.2.1.17 | HADHA and EHHADH and ECI1 and ECI2 | 8012501, 8188243
MAR03084 | (S)-3-hydroxytetradecanoyl-CoA + NAD+ => 3-oxotetradecanoyl-CoA + H+ + NADH | peroxisome | 1.1.1.35, 1.1.1.211 | ACAA1 and EHHADH and HSD17B4 | 10231530, 10329704, 1550553, 1651711, 7150615, 8188243, 8687463, 9553139
MAR03085 | 3-oxotetradecanoyl-CoA + CoA => acetyl-CoA + lauroyl-CoA | peroxisome | 2.3.1.16 | ACAA1 and MYO5B | 1121274, 1679347, 3194209, 6378901, 8241273
MAR03086 | lauroyl-CoA + O2 => (2E)-dodecenoyl-CoA + H2O2 | peroxisome | 1.3.3.6 | ACOX3 or ACOX1 | 17603022, 6240978, 7876265
MAR03087 | (2E)-dodecenoyl-CoA + H2O => (S)-3-hydroxydodecanoyl-CoA | peroxisome | 4.2.1.17 | HADHA and EHHADH and ECI1 and ECI2 | 8012501, 8188243
MAR03088 | (S)-3-hydroxydodecanoyl-CoA + NAD+ => 3-oxododecanoyl-CoA + H+ + NADH | peroxisome | 1.1.1.35, 1.1.1.211 | ACAA1 and EHHADH and HSD17B4 | 10231530, 10329704, 1550553, 1651711, 7150615, 8188243, 8687463, 9553139
MAR03089 | 3-oxododecanoyl-CoA + CoA => acetyl-CoA + decanoyl-CoA | peroxisome | 2.3.1.16 | ACAA1 and MYO5B | 1121274, 1679347, 3194209, 6378901, 8241273
MAR03090 | decanoyl-CoA + O2 => (2E)-decenoyl-CoA + H2O2 | peroxisome | 1.3.3.6 | ACOX3 or ACOX1 | 17603022, 6240978, 7876265
MAR03091 | (2E)-decenoyl-CoA + H2O => (S)-hydroxydecanoyl-CoA | peroxisome | 4.2.1.17 | HADHA and EHHADH and ECI1 and ECI2 | 8012501, 8188243
MAR03092 | (S)-hydroxydecanoyl-CoA + NAD+ => 3-oxodecanoyl-CoA + H+ + NADH | peroxisome | 1.1.1.35, 1.1.1.211 | ACAA1 and EHHADH and HSD17B4 | 10231530, 10329704, 1550553, 1651711, 7150615, 8188243, 8687463, 9553139
MAR03093 | 3-oxodecanoyl-CoA + CoA => acetyl-CoA + octanoyl-CoA | peroxisome | 2.3.1.16 | ACAA1 and MYO5B | 1121274, 1679347, 3194209, 6378901, 8241273
MAR03094 | O2 + octanoyl-CoA => (2E)-octenoyl-CoA + H2O2 | peroxisome | 1.3.3.6 | ACOX3 or ACOX1 | 13295225, 3597357
MAR03095 | (2E)-octenoyl-CoA + H2O => (S)-hydroxyoctanoyl-CoA | peroxisome | 4.2.1.17 | HADHA and EHHADH and ECI1 and ECI2 | 8012501, 8188243, 13295248
MAR03096 | (S)-hydroxyoctanoyl-CoA + NAD+ => 3-oxooctanoyl-CoA + H+ + NADH | peroxisome | 1.1.1.35, 1.1.1.211 | ACAA1 and EHHADH and HSD17B4 | 10231530, 10329704, 1550553, 1651711, 7150615, 8188243, 8687463, 9553139, 8687463
MAR03097 | 3-oxooctanoyl-CoA + CoA => acetyl-CoA + hexanoyl-CoA | peroxisome | 2.3.1.16 | ACAA1 and MYO5B | 1121274, 1679347, 3194209, 6378901, 8241273, 1550553
MAR03098 | hexanoyl-CoA + O2 => (2E)-hexenoyl-CoA + H2O2 | peroxisome | 1.3.3.6 | ACOX3 or ACOX1 | 13295225, 3597357
MAR03099 | (2E)-hexenoyl-CoA + H2O => (S)-hydroxyhexanoyl-CoA | peroxisome | 4.2.1.17 | HADHA and EHHADH and ECI1 and ECI2 | 8012501, 8188243
MAR03100 | (S)-hydroxyhexanoyl-CoA + NAD+ => 3-oxohexanoyl-CoA + H+ + NADH | peroxisome | 1.1.1.35, 1.1.1.211 | ACAA1 and EHHADH and HSD17B4 | 10231530, 10329704, 1550553, 1651711, 7150615, 8188243, 8687463, 9553139, 8687463
MAR03101 | 3-oxohexanoyl-CoA + CoA => acetyl-CoA + butyryl-CoA | peroxisome | 2.3.1.16 | ACAA1 and MYO5B | 10806397, 1121274, 1679347, 1735445, 1979337, 2048733, 3194209, 6378901, 8241273, 1550553
MAR03102 | butyryl-CoA + O2 => crotonyl-CoA + H2O2 | peroxisome | 1.3.3.6 | ACOX3 or ACOX1 | 13295225, 3597357
MAR03103 | crotonyl-CoA + H2O => (S)-3-hydroxybutyryl-CoA | peroxisome | 4.2.1.17 | HADHA and EHHADH and ECI1 and ECI2 | 1735445, 8012501, 8188243, 13295248
MAR03104 | (S)-3-hydroxybutyryl-CoA + NAD+ => acetoacetyl-CoA + H+ + NADH | peroxisome | 1.1.1.35, 1.1.1.211 | ACAA1 and EHHADH and HSD17B4 | 10231530, 10329704, 1651711, 1735445, 6773478, 7150615, 8188243, 8687463, 9553139, 8687463, 10231530

Subsystem: Beta oxidation of even-chain fatty acids (peroxisomal)